A KEGG organism pathway
Organism: Escherichia coli UMNK88 (ETEC, porcine) (Prokaryotes > Bacteria > Enterobacteria > Escherichia)
Projected from a reference pathway through KEGG orthologs, so not all of it need apply to this organism.

Reactions
  trans-3-Chloro-2-propene-1-ol => trans-3-Chloroallyl aldehyde. trans-3-Chloro-2-propene-1-ol + NAD+ <=> trans-3-Chloroallyl aldehyde + NADH + H+ (R05233, EC 1.1.1.1). Catalysed by S-(hydroxymethyl)glutathione dehydrogenase / alcohol dehydrogenase: UMNK88_407; acetaldehyde dehydrogenase / alcohol dehydrogenase: UMNK88_1560; alcohol dehydrogenase, propanol-preferring: UMNK88_1883; alcohol dehydrogenase: UMNK88_4375.
  cis-3-Chloro-2-propene-1-ol => cis-3-Chloroallyl aldehyde. cis-3-Chloro-2-propene-1-ol + NAD+ <=> cis-3-Chloroallyl aldehyde + NADH + H+ (R05234, EC 1.1.1.1). Catalysed by S-(hydroxymethyl)glutathione dehydrogenase / alcohol dehydrogenase: UMNK88_407; acetaldehyde dehydrogenase / alcohol dehydrogenase: UMNK88_1560; alcohol dehydrogenase, propanol-preferring: UMNK88_1883; alcohol dehydrogenase: UMNK88_4375.

This pathway is Chloroalkane and chloroalkene degradation - Escherichia coli UMNK88 (ETEC, porcine).
KEGG pathway eun00625
Class: Metabolism > Xenobiotics biodegradation and metabolism
